230 (emmaatlls/git_repository_emma): Glycine, serine and threonine metabolism
Organism: an organism or community that the file does not name
4 reactions and 4 genes.
The model file names no subsystems; reactions are grouped by the subsystem or pathway that their identifiers have in BiGG, VMH, KEGG or MetaCyc, so a group may be only a fragment of its pathway.

- Choline + Nicotinamide adenine dinucleotide phosphate → Betaine aldehyde + H+ + Nicotinamide adenine dinucleotide phosphate - reduced in the cytosol. CHOLD3, no gene assigned.
- Betaine aldehyde + H2O + Nicotinamide adenine dinucleotide → Glycine betaine + 2 H+ + Nicotinamide adenine dinucleotide - reduced in the cytosol. Betaine-aldehyde dehydrogenase (EC 1.2.1.8), encoded by OLAFBI_03262. Rhea 15305, 15306; KEGG R02565; MetaNetX MNXR96237.
- Glycine + H+ + Lipoylprotein S2X → S Aminomethyldihydrolipoylprotein CH6NS2X + CO2 in the cytosol. Glycine-cleavage complex (EC 1.4.4.2), encoded by OLAFBI_00210 or OLAFBI_04731. KEGG R03425; MetaNetX MNXR100067.
- 2-Oxobutanoate + Coenzyme A + Nicotinamide adenine dinucleotide → CO2 + Nicotinamide adenine dinucleotide - reduced + Propanoyl-CoA in the cytosol. 2-Oxobutanoate dehydrogenase, cytosolic, encoded by OLAFBI_00209. Rhea 33223, 33224; MetaNetX MNXR102133.

Genes: OLAFBI_03262, OLAFBI_00210, OLAFBI_04731, OLAFBI_00209